Pseudomonas putida GB-1 SEED model (ModelSEED/ProjectNotebooks): Purine conversions
Organism: Pseudomonas putida
31 reactions and 18 genes.

1. AMP phosphoribohydrolase, EC 3.2.2.4
   H2O + AMP ⇌ ribose-5-phosphate + Adenine  (cytosol)
   Genes: peg.4801

2. Adenosine ribohydrolase, EC 3.2.2.1
   H2O + Adenosine ⇌ D-Ribose + Adenine  (cytosol)
   Genes: peg.3461

3. Inosine ribohydrolase, EC 3.2.2.1
   H2O + Inosine ⇌ D-Ribose + HYXN  (cytosol)
   Genes: peg.3461

4. Guanosine ribohydrolase, EC 3.2.2.1
   H2O + Guanosine ⇌ D-Ribose + Guanine  (cytosol)
   Genes: peg.3461

5. Xanthosine ribohydrolase, EC 3.2.2.1
   H2O + Xanthosine ⇌ D-Ribose + XAN  (cytosol)
   Genes: peg.3461

6. Xanthosine:orthophosphate ribosyltransferase, EC 2.4.2.1
   Phosphate + H+ + Xanthosine ⇌ XAN + Ribose 1-phosphate  (cytosol)
   Genes: peg.5177

7. XMP:pyrophosphate phosphoribosyltransferase, EC 2.4.2.8
   PRPP + XAN → PPi + XMP  (cytosol)
   Genes: (peg.5282) or (peg.782)

8. Xanthosine-5'-phosphate:L-glutamine amido-ligase (AMP-forming), EC 6.3.5.2
   H2O + ATP + L-Glutamine + XMP → PPi + AMP + L-Glutamate + H+ + GMP  (cytosol)
   Genes: peg.1024

9. Guanosine 5'-monophosphate phosphohydrolase, EC 3.1.3.5
   H2O + GMP → Phosphate + H+ + Guanosine  (cytosol)
   Genes: peg.2000

10. guanosine:orthophosphate ribosyltransferase, EC 2.4.2.1
   Phosphate + H+ + Guanosine ⇌ Guanine + Ribose 1-phosphate  (cytosol)
   Genes: peg.5177

11. GMP:pyrophosphate phosphoribosyltransferase, EC 2.4.2.7
   PRPP + Guanine → PPi + GMP  (cytosol)
   Genes: peg.782

12. Guanine aminohydrolase, EC 3.5.4.3
   H2O + H+ + Guanine → NH3 + XAN  (cytosol)
   Genes: (peg.3238) or (peg.3819)

13. inosine:orthophosphate ribosyltransferase, EC 2.4.2.1
   Phosphate + H+ + Inosine ⇌ HYXN + Ribose 1-phosphate  (cytosol)
   Genes: peg.5177

14. Deoxyinosine:orthophosphate ribosyltransferase, EC 2.4.2.1
   Phosphate + H+ + Deoxyinosine ⇌ HYXN + deoxyribose-1-phosphate  (cytosol)
   Genes: peg.5177

15. IMP:pyrophosphate phosphoribosyltransferase, EC 2.4.2.8
   PRPP + HYXN → PPi + IMP  (cytosol)
   Genes: peg.782

16. IMP:NAD+ oxidoreductase, EC 1.1.1.205
   H2O + NAD + IMP ⇌ NADH + H+ + XMP  (cytosol)
   Genes: (peg.1023) or (peg.225)

17. Xanthosine 5'-phosphate phosphohydrolase, EC 3.1.3.5
   H2O + XMP → Phosphate + H+ + Xanthosine  (cytosol)
   Genes: peg.2000

18. IMP:L-aspartate ligase (GDP-forming), EC 6.3.4.4
   GTP + L-Aspartate + IMP → Phosphate + GDP + 2 H+ + Adenylosuccinate  (cytosol)
   Genes: peg.4909

19. N6-(1,2-Dicarboxyethyl)AMP AMP-lyase, EC 4.3.2.2
   Adenylosuccinate ⇌ AMP + Fumarate  (cytosol)
   Genes: peg.3596

20. Inosine 5'-monophosphate phosphohydrolase, EC 3.1.3.5
   H2O + IMP → Phosphate + H+ + Inosine  (cytosol)
   Genes: peg.2000

21. Adenosine:orthophosphate ribosyltransferase, EC 2.4.2.1
   Phosphate + H+ + Adenosine ⇌ Adenine + Ribose 1-phosphate  (cytosol)
   Genes: peg.5177

22. AMP:pyrophosphate phosphoribosyltransferase, EC 2.4.2.7
   PRPP + Adenine → PPi + AMP  (cytosol)
   Genes: peg.3805

23. ATP:AMP phosphotransferase, EC 2.7.4.3
   ATP + AMP ⇌ 2 ADP  (cytosol)
   Genes: peg.1103

24. 2'-Deoxyguanosine 5'-monophosphate phosphohydrolase, EC 3.1.3.5
   H2O + dGMP → Phosphate + H+ + Deoxyguanosine  (cytosol)
   Genes: peg.2000

25. dGTP triphosphohydrolase, EC 3.1.5.1
   H2O + dGTP ⇌ H+ + Deoxyguanosine + Triphosphate  (cytosol)
   Genes: peg.1631

26. ATP:AMP phosphotransferase, EC 2.7.4.3
   ATP + dAMP ⇌ ADP + dADP  (cytosol)
   Genes: peg.1103

27. 2'-Deoxyadenosine 5'-monophosphate phosphohydrolase, EC 3.1.3.5
   H2O + dAMP → Phosphate + H+ + Deoxyadenosine  (cytosol)
   Genes: peg.2000

28. Deoxyadenosine aminohydrolase, EC 3.5.4.4
   H2O + H+ + Deoxyadenosine → NH3 + Deoxyinosine  (cytosol)
   Genes: peg.631

29. Adenosine 5'-monophosphate phosphohydrolase, EC 3.1.3.5
   H2O + AMP → Phosphate + H+ + Adenosine  (cytosol)
   Genes: peg.2000

30. Adenosine aminohydrolase, EC 3.5.4.4
   H2O + H+ + Adenosine → NH3 + Inosine  (cytosol)
   Genes: peg.631

31. ATP:nucleoside-diphosphate phosphatransferase, EC 2.7.4.6
   ATP + GDP ⇌ ADP + GTP  (cytosol)
   Genes: peg.886